A KEGG organism pathway
Organism: Heliangelus exortis (tourmaline sunangel)
The steps and any description are KEGG's general ones. This genome's genes are matched to them by orthology.
Only part of this genome's gene assignments is listed here.

Reactions:
* ADP => dADP. dADP + Thioredoxin disulfide + H2O <=> Thioredoxin + ADP (R02017, EC 1.17.4.1). Catalysed by ribonucleoside-diphosphate reductase subunit M2: RRM2B (139793434), RRM2 (139795211).
* GDP => dGDP. dGDP + Thioredoxin disulfide + H2O <=> GDP + Thioredoxin (R02019, EC 1.17.4.1). Catalysed by ribonucleoside-diphosphate reductase subunit M2: RRM2B, RRM2.
* CDP => dCDP. dCDP + Thioredoxin disulfide + H2O <=> Thioredoxin + CDP (R02024, EC 1.17.4.1). Catalysed by ribonucleoside-diphosphate reductase subunit M2: RRM2B, RRM2.
* UDP <=> dUDP. dUDP + Thioredoxin disulfide + H2O <=> Thioredoxin + UDP (R02018, EC 1.17.4.1). Catalysed by ribonucleoside-diphosphate reductase subunit M2: RRM2B, RRM2.
* IMP => Inosine. IMP + H2O <=> Inosine + Orthophosphate (R01126, EC 3.1.3.5). Catalysed by 5'-nucleotidase: LOC139788916 (139788916), NT5C1B (139795237), NT5C2 (139798161), NT5M (139804306), LOC139804528 (139804528), NT5C (139805530), NT5C1A (139807188).
* AMP => Adenosine. AMP + H2O <=> Adenosine + Orthophosphate (R00183, EC 3.1.3.5). Catalysed by 5'-nucleotidase: LOC139788916, NT5C1B, NT5C2, NT5M, LOC139804528, NT5C, NT5C1A.
* Hypoxanthine => Xanthine. Hypoxanthine + NAD+ + H2O <=> Xanthine + NADH + H+ (R01768, EC 1.17.1.4). Catalysed by xanthine dehydrogenase/oxidase: XDH (139794386).
* Hypoxanthine => Xanthine. Hypoxanthine + Oxygen + H2O <=> Xanthine + Hydrogen peroxide (R01769, EC 1.17.3.2). Catalysed by xanthine dehydrogenase/oxidase: XDH.
* IMP => N6-(1,2-Dicarboxyethyl)-AMP. GTP + IMP + L-Aspartate <=> GDP + Orthophosphate + N6-(1,2-Dicarboxyethyl)-AMP (R01135, EC 6.3.4.4). Catalysed by adenylosuccinate synthase: ADSS2 (139794043), ADSS1 (139796895).
* Xanthosine 5'-phosphate => GMP. ATP + Xanthosine 5'-phosphate + Ammonia <=> AMP + Diphosphate + GMP (R01230, EC 6.3.5.2). Catalysed by GMP synthase (glutamine-hydrolysing): GMPS (139800110).
* Xanthosine 5'-phosphate => GMP. ATP + Xanthosine 5'-phosphate + L-Glutamine + H2O <=> AMP + Diphosphate + GMP + L-Glutamate (R01231, EC 6.3.5.2). Catalysed by GMP synthase (glutamine-hydrolysing): GMPS.
* GMP => Guanosine. GMP + H2O <=> Guanosine + Orthophosphate (R01227, EC 3.1.3.5). Catalysed by 5'-nucleotidase: LOC139788916, NT5C1B, NT5C2, NT5M, LOC139804528, NT5C, NT5C1A.
* Adenine <=> AMP. AMP + Diphosphate <=> Adenine + 5-Phospho-alpha-D-ribose 1-diphosphate (R00190, EC 2.4.2.7). Catalysed by adenine phosphoribosyltransferase: APRT (139801856).
* Hypoxanthine => IMP. IMP + Diphosphate <=> Hypoxanthine + 5-Phospho-alpha-D-ribose 1-diphosphate (R01132, EC 2.4.2.8). Catalysed by hypoxanthine phosphoribosyltransferase: LOC139801973 (139801973), HPRT1 (139802316).
* GMP => IMP. IMP + Ammonia + NADP+ <=> GMP + NADPH + H+ (R01134, EC 1.7.1.7). Catalysed by GMP reductase: GMPR (139792690).
* dGMP => Deoxyguanosine. dGMP + H2O <=> Deoxyguanosine + Orthophosphate (R01968, EC 3.1.3.5). Catalysed by 5'-nucleotidase: LOC139788916, NT5C1B, NT5C2, NT5M, LOC139804528, NT5C, NT5C1A.
* Guanine => GMP. GMP + Diphosphate <=> Guanine + 5-Phospho-alpha-D-ribose 1-diphosphate (R01229, EC 2.4.2.8). Catalysed by hypoxanthine phosphoribosyltransferase: LOC139801973, HPRT1.
* UMP => Uridine. UMP + H2O <=> Uridine + Orthophosphate (R00963, EC 3.1.3.5). Catalysed by 5'-nucleotidase: LOC139788916, NT5C1B, NT5C2, NT5M, LOC139804528, NT5C, NT5C1A.
* Uridine => UMP. ATP + Uridine <=> ADP + UMP (R00964, EC 2.7.1.48). Catalysed by uridine kinase: LOC139795420 (139795420), UCK2 (139799390), UCKL1 (139803318), UCK1 (139806481).
* Uridine => UMP. GTP + Uridine <=> GDP + UMP (R00968, EC 2.7.1.48). Catalysed by uridine kinase: LOC139795420, UCK2, UCKL1, UCK1.
* Uridine <=> Uracil. Uridine + Orthophosphate <=> Uracil + alpha-D-Ribose 1-phosphate (R01876, EC 2.4.2.3). Catalysed by uridine phosphorylase: UPP1 (139792852).
* CMP => Cytidine. CMP + H2O <=> Cytidine + Orthophosphate (R00511, EC 3.1.3.5). Catalysed by 5'-nucleotidase: LOC139788916, NT5C1B, NT5C2, NT5M, LOC139804528, NT5C, NT5C1A.
* Cytidine => CMP. ATP + Cytidine <=> ADP + CMP (R00513, EC 2.7.1.48). Catalysed by uridine kinase: LOC139795420, UCK2, UCKL1, UCK1.
* Cytidine => CMP. GTP + Cytidine <=> GDP + CMP (R00517, EC 2.7.1.48). Catalysed by uridine kinase: LOC139795420, UCK2, UCKL1, UCK1.
* Cytidine => Uridine. Cytidine + H2O <=> Uridine + Ammonia (R01878, EC 3.5.4.5). Catalysed by cytidine deaminase: CDA (139806774).
* dUMP => Deoxyuridine. dUMP + H2O <=> Deoxyuridine + Orthophosphate (R02102, EC 3.1.3.5). Catalysed by 5'-nucleotidase: LOC139788916, NT5C1B, NT5C2, NT5M, LOC139804528, NT5C, NT5C1A.
* dCMP => Deoxycytidine. dCMP + H2O <=> Deoxycytidine + Orthophosphate (R01664, EC 3.1.3.5). Catalysed by 5'-nucleotidase: LOC139788916, NT5C1B, NT5C2, NT5M, LOC139804528, NT5C, NT5C1A.
* Deoxycytidine => Deoxyuridine. Deoxycytidine + H2O <=> Deoxyuridine + Ammonia (R02485, EC 3.5.4.5). Catalysed by cytidine deaminase: CDA.
* dTMP => Thymidine. dTMP + H2O <=> Thymidine + Orthophosphate (R01569, EC 3.1.3.5). Catalysed by 5'-nucleotidase: LOC139788916, NT5C1B, NT5C2, NT5M, LOC139804528, NT5C, NT5C1A.
* dTTP => dTMP. dTTP + H2O <=> dTMP + Diphosphate (R11323, EC 3.6.1.9). Catalysed by ectonucleotide pyrophosphatase/phosphodiesterase family member 1/3: ENPP1 (139794797), ENPP3 (139794798).
* Adenosine <=> AMP. ATP + Adenosine <=> ADP + AMP (R00185, EC 2.7.1.20). Catalysed by adenosine kinase: ADK (139798116).
* Xanthine => Xanthosine 5'-phosphate. Xanthosine 5'-phosphate + Diphosphate <=> Xanthine + 5-Phospho-alpha-D-ribose 1-diphosphate (R02142, EC 2.4.2.8). Catalysed by hypoxanthine phosphoribosyltransferase: LOC139801973, HPRT1.
* Xanthosine 5'-phosphate => Xanthosine. Xanthosine 5'-phosphate + H2O <=> Xanthosine + Orthophosphate (R02719, EC 3.1.3.5). Catalysed by 5'-nucleotidase: LOC139788916, NT5C1B, NT5C2, NT5M, LOC139804528, NT5C, NT5C1A.
* ATP => AMP. ATP + H2O <=> AMP + Diphosphate (R00087, EC 3.6.1.9). Catalysed by ectonucleotide pyrophosphatase/phosphodiesterase family member 1/3: ENPP1, ENPP3.
* GTP => GMP. GTP + H2O <=> GMP + Diphosphate (R00426, EC 3.6.1.9). Catalysed by ectonucleotide pyrophosphatase/phosphodiesterase family member 1/3: ENPP1, ENPP3.
* UTP => UMP. UTP + H2O <=> UMP + Diphosphate (R00662, EC 3.6.1.9). Catalysed by ectonucleotide pyrophosphatase/phosphodiesterase family member 1/3: ENPP1, ENPP3.
* CTP => CMP. CTP + H2O <=> CMP + Diphosphate (R00515, EC 3.6.1.9). Catalysed by ectonucleotide pyrophosphatase/phosphodiesterase family member 1/3: ENPP1, ENPP3.
* 2'-Deoxyinosine 5'-phosphate => Deoxyinosine. 2'-Deoxyinosine 5'-phosphate + H2O <=> Deoxyinosine + Orthophosphate (R12958, EC 3.1.3.5). Catalysed by 5'-nucleotidase: LOC139788916, NT5C1B, NT5C2, NT5M, LOC139804528, NT5C, NT5C1A.
* dAMP => Deoxyadenosine. dAMP + H2O <=> Deoxyadenosine + Orthophosphate (R02088, EC 3.1.3.5). Catalysed by 5'-nucleotidase: LOC139788916, NT5C1B, NT5C2, NT5M, LOC139804528, NT5C, NT5C1A.

Name of this pathway: Nucleotide metabolism - Heliangelus exortis (tourmaline sunangel)
KEGG pathway hek01232
Class: Pathway map

Modules complete in this genome:
* Adenine ribonucleotide biosynthesis, IMP => ADP,ATP (M00049)
